A KEGG organism pathway
Organism: Blattabacterium sp. (Mastotermes darwiniensis) (Prokaryotes > Bacteria > Bacteroidota > Blattabacterium)
The steps and any description are KEGG's general ones. This genome's genes are matched to them by orthology.

Reaction sequence 1 (genes listed for only part of it):
(1) Sulfate => Adenylyl sulfate. ATP + Sulfate <=> Diphosphate + Adenylyl sulfate (R00529, EC 2.7.7.4). Catalysed by sulfate adenylyltransferase subunit 1: cysN (MADAR_340); sulfate adenylyltransferase subunit 2: cysD (MADAR_341).
(2) Adenylyl sulfate => 3'-Phosphoadenylyl sulfate. Reaction R00509. No gene is listed for this step.
(3) 3'-Phosphoadenylyl sulfate => Sulfite. Thioredoxin + 3'-Phosphoadenylyl sulfate <=> Thioredoxin disulfide + Sulfite + Adenosine 3',5'-bisphosphate (R02021, EC 1.8.4.8). Catalysed by phosphoadenosine phosphosulfate reductase: cysH (MADAR_342).
(4) Sulfite => Hydrogen sulfide. Hydrogen sulfide + 3 NADP+ + 3 H2O <=> Sulfite + 3 NADPH + 3 H+ (R00858, EC 1.8.1.2). Catalysed by sulfite reductase (NADPH) flavoprotein alpha-component: cysJ (MADAR_336); sulfite reductase (NADPH) hemoprotein beta-component: cysI (MADAR_335).

Further reactions:
- Hydrogen sulfide => L-Cysteine. O-Acetyl-L-serine + Hydrogen sulfide <=> L-Cysteine + Acetate (R00897, EC 2.5.1.47). Catalysed by cysteine synthase: cysK (MADAR_338).

This pathway is Sulfur cycle - Blattabacterium sp. (Mastotermes darwiniensis).
KEGG pathway bmm01320
Class: Pathway map

Sulfur is one of the six most common chemical elements CHNOPS that constitute living organisms. This map shows a biogeochemical cycle of sulfur compounds and how different microorganisms are responsible for chemical transformations under different environments including atmospheric, hydrospheric and lithospheric environments. Details of chemical reactions and responsible enzymes are shown in map00920 for Sulfur metabolism. Here chemical transformations are represented by KEGG modules, including sulfur reduction from elemental sulfur to hydrogen sulfide by sulfur-reducing bacteria and archaea, sulfide oxidation from hydrogen sulfide to elemental sulfur by sulfur-oxidizing phototrophs, sulfur oxidataion from thiosulfate to sulfate by sulfur-oxidizing chemotrophs, dissimilatory sulfate reduction by sulfate-reducing bacteria and archaea, and assimilatory sulfate reduction by both prokaryotes and eukaryotes excluding animals.

Modules complete in this genome:
- Cysteine biosynthesis, serine => cysteine (M00021)
